Protein processing in endoplasmic reticulum - Synechocystis sp. PCC 6803 GT-S
KEGG pathway syy04141
Organism: Synechocystis sp. PCC 6803 GT-S (Prokaryotes > Bacteria > Cyanobacteriota > Synechocystis)
Derived from the reference map by orthology, which does not show that the pathway is active here.
Class: Genetic Information Processing > Folding, sorting and degradation

## Genes
* htpG (SYNGTS_3115): molecular chaperone HtpG [K04079]
* hsp17 (SYNGTS_0420): HSP20 family protein [K13993]
